Atrazine degradation in Streptococcus salivarius (strain JIM8777)
Subsystem of Path2Models BMID000000142064, a genome-scale metabolic model of Streptococcus salivarius (strain JIM8777). It holds 1 reaction and 3 genes.
The model assigns no subsystems; reactions are grouped by the KEGG pathway of their KEGG reaction, so a group may be only a fragment of its pathway. Arrows are two-way because the pipeline did not curate directions.

reaction | equation | compartment | EC | gene rule | PMID
Urea amidohydrolase | 2 H(+) + urea + H2O <-> CO(2) + 2 NH4(+) | intracellular | 3.5.1.5 | SALIVA_RS01390 [SALIVA_0271] or SALIVA_RS01395 [SALIVA_0272] or ureC [SALIVA_0273] | -